Citrate cycle (TCA cycle) in Acidiphilium multivorum AIU301
Subsystem of KBase model GCF_000202835.1, a genome-scale metabolic model of Acidiphilium multivorum AIU301. It holds 11 reactions and 11 genes.
The model file names no subsystems; reactions are grouped by the subsystem or pathway that their identifiers have in BiGG, VMH, KEGG or MetaCyc, so a group may be only a fragment of its pathway.

- NAD + L-Malate <=> NADH + Oxaloacetate + H+ in the cytosol. (S)-malate:NAD+ oxidoreductase (EC 1.1.1.299, 1.1.1.37), encoded by ACMV_RS16940.
- H2O + Acetyl-CoA + Oxaloacetate => CoA + H+ + Citrate in the cytosol. acetyl-CoA:oxaloacetate C-acetyltransferase (thioester-hydrolysing) (EC 2.3.3.1, 2.3.3.16, 2.3.3.3), encoded by ACMV_RS08875.
- Citrate <=> H2O + cis-Aconitate in the cytosol. citrate hydro-lyase (cis-aconitate-forming) (EC 4.2.1.3, 4.2.1.4), encoded by ACMV_RS01145.
- Isocitrate <=> H2O + cis-Aconitate in the cytosol. isocitrate hydro-lyase (cis-aconitate-forming) (EC 4.2.1.3), encoded by ACMV_RS01145.
- ATP + CoA + Succinate <=> ADP + Phosphate + Succinyl-CoA in the cytosol. Succinate:CoA ligase (ADP-forming) (EC 6.2.1.5), encoded by ACMV_RS08315 and ACMV_RS08320.
- Succinyl-CoA + Dihydrolipoamide <=> CoA + S-Succinyldihydrolipoamide in the cytosol. succinyl-CoA:enzyme N6-(dihydrolipoyl)lysine S-succinyltransferase (EC 2.3.1.61), encoded by ACMV_RS08305.
- Lipoamide + 3-Carboxy-1-hydroxypropyl-ThPP <=> TPP + S-Succinyldihydrolipoamide in the cytosol. 3-Carboxy-1-hydroxypropyl-ThPP:lipoamde (EC 1.2.4.2), encoded by ACMV_RS08310.
- 2-Oxoglutarate + TPP + H+ => CO2 + 3-Carboxy-1-hydroxypropyl-ThPP in the cytosol. 2-Oxoglutarate:Thiamin diphosphate 2-oxidoreductase(decarboxylating (EC 1.2.4.2), encoded by ACMV_RS08310.
- L-Malate <=> H2O + Fumarate in the cytosol. (S)-malate hydro-lyase (fumarate-forming) (EC 4.2.1.2), encoded by ACMV_RS06850 or ACMV_RS07365.
- NADP + Isocitrate <=> NADPH + H+ + Oxalosuccinate in the cytosol. Isocitrate:NADP+ oxidoreductase (decarboxylating) (EC 1.1.1.42), encoded by ACMV_RS11330 and ACMV_RS03150.
- H+ + Oxalosuccinate => CO2 + 2-Oxoglutarate in the cytosol. oxalosuccinate carboxy-lyase (2-oxoglutarate-forming) (EC 1.1.1.42, 4.1.1.-), encoded by ACMV_RS11330 and ACMV_RS03150.